Streptococcus thermophilus CNRZ1066 (ModelSEED/ProjectNotebooks): Nicotinate and nicotinamide metabolism
Organism: Streptococcus thermophilus CNRZ1066
14 reactions and 11 genes.
The model file names no subsystems; reactions are grouped by the subsystem or pathway that their identifiers have in BiGG, VMH, KEGG or MetaCyc, so a group may be only a fragment of its pathway.

- O2 + L-Aspartate -> Iminoaspartate + H+ + H2O2 in the cytosol. L-aspartate oxidase (EC 1.4.3.16), encoded by GAP.
- Iminoaspartate + Glycerone-phosphate -> Phosphate + 2 H2O + H+ + Quinolinate in the cytosol. quinolinate synthase (EC 2.5.1.72), encoded by GAP.
- PRPP + 2 H+ + Quinolinate -> CO2 + Nicotinate ribonucleotide + PPi in the cytosol. Nicotinate-nucleotide:pyrophosphate phosphoribosyltransferase (EC 2.4.2.19), encoded by GAP.
- Nicotinate ribonucleotide + PPi <-> PRPP + Niacin + H+ in the cytosol. Nicotinate D-ribonucleotide:pyrophosphate phosphoribosyltransferase (EC 2.4.2.11), encoded by peg_515.
- Phosphate + Nicotinate D-ribonucleoside <-> Niacin + Ribose 1-phosphate in the cytosol. Nicotinate D-ribonucleoside:orthophosphate ribosyltransferase (EC 2.4.2.1), encoded by peg_771 or peg_768.
- Phosphate + N-Ribosylnicotinamide <-> Nicotinamide + Ribose 1-phosphate in the cytosol. N-Ribosylnicotinamide:orthophosphate ribosyltransferase (EC 2.4.2.1), encoded by peg_771 or peg_768.
- Nicotinamide + H2O -> NH3 + Niacin in the cytosol. Nicotinamide amidohydrolase (EC 3.5.1.19, 3.5.1.4), encoded by peg_1808.
- Nicotinate ribonucleotide + ATP <-> Deamido-NAD + PPi in the cytosol. ATP:nicotinamide-nucleotide adenylyltransferase (EC 2.7.7.1, 2.7.7.18), encoded by peg_1677.
- NH3 + Deamido-NAD + ATP -> NAD + AMP + PPi in the cytosol. Deamino-NAD+:ammonia ligase (AMP-forming) (EC 6.3.1.5, 6.3.5.1), encoded by peg_516.
- Nicotinate ribonucleotide + H2O -> Phosphate + Nicotinate D-ribonucleoside + H+ in the cytosol. Nicotinate D-ribonucleotide phosphohydrolase (EC 3.1.3.5), encoded by peg_275 or peg_303.
- NAD + ATP <-> ADP + NADP in the cytosol. ATP:NAD+ 2'-phosphotransferase (EC 2.7.1.23), encoded by peg_776.
- Nicotinamide ribonucleotide + H2O -> Phosphate + H+ + N-Ribosylnicotinamide in the cytosol. Nicotinamide ribonucleotide phosphohydrolase (EC 3.1.3.5), encoded by peg_275 or peg_303.
- ATP + N-Ribosylnicotinamide <-> ADP + Nicotinamide ribonucleotide in the cytosol. ATP:N-ribosylnicotinamide 5'-phosphotransferase (EC 2.7.1.22), encoded by peg_1736.
- Nicotinamide ribonucleotide + ATP <-> NAD + PPi in the cytosol. ATP:nicotinamide-nucleotide adenylyltransferase (EC 2.7.7.1, 2.7.7.18), encoded by peg_1677 or peg_1736.